Biosynthesis of unsaturated fatty acids in Sphaerobacter thermophilus (strain DSM 20745 / S 6022)
Subsystem of Path2Models BMID000000141874, a genome-scale metabolic model of Sphaerobacter thermophilus (strain DSM 20745 / S 6022). It holds 6 reactions and 12 genes.
The model assigns no subsystems; reactions are grouped by the KEGG pathway of their KEGG reaction, so a group may be only a fragment of its pathway. Arrows are two-way because the pipeline did not curate directions.

- H2O + (2E)-Octadecenoyl-[acp] <=> 3-Hydroxyoctadecanoyl-[acp] in the intracellular. R07764 (EC 4.2.1.134), encoded by Sthe_1711.
- H(+) + 3-Oxostearoyl-[acp] + NADPH <=> 3-Hydroxyoctadecanoyl-[acp] + NADP(+) in the intracellular. R07763 (EC 1.1.1.100), encoded by Sthe_0201 or Sthe_0290 or Sthe_0375 or Sthe_0394 or Sthe_3439.
- H(+) + 3-oxooctadecanoyl-CoA(4-) + NADPH <=> 3-hydroxyoctadecanoyl-CoA(4-) + NADP(+) in the intracellular. R07759 (EC 1.1.1.-, 1.1.1.211, 1.1.1.330), encoded by Sthe_0201 or Sthe_0290 or Sthe_0375 or Sthe_0394 or Sthe_3439.
- CO(2) + 3-Oxostearoyl-[acp] + holo-[acyl-carrier protein] <=> carboxyacetyl-[acyl-carrier protein] + palmitoyl-[acyl-carrier protein] in the intracellular. R07762 (EC 2.3.1.179, 2.3.1.199, 2.3.1.41), encoded by Sthe_0644 or Sthe_1004 or Sthe_1211 or Sthe_2652.
- H(+) + NADH(2-) + (2E)-Octadecenoyl-[acp] <=> Octadecanoyl-[acyl-carrier protein] + NAD(+) in the intracellular. R07765 (EC 1.3.1.93), encoded by Sthe_2924.
- H2O + palmitoyl-CoA <=> H(+) + palmitate + CoA in the intracellular. Palmitoyl-CoA hydrolase (EC 3.1.2.2, 3.1.2.22), encoded by Sthe_3006.

Genes: Sthe_1711, Sthe_0644, Sthe_1004, Sthe_1211, Sthe_2652, Sthe_0201, Sthe_0290, Sthe_0375, Sthe_0394, Sthe_3439, Sthe_2924, Sthe_3006